One subsystem of B_producta (DriesClose/Validation-PaRMMoSaHN), a genome-scale metabolic model of an organism or community that the file does not name: 5 reactions and 4 genes.

- D-glucose-6-phosphate ⇌ D-fructose-6-phosphate in the cytosol. D-glucose-6-phosphate aldose-ketose-isomerase (EC 5.3.1.9), encoded by OCPOBL_16605 or OCPOBL_20340. KEGG R00771; MetaNetX MNXR106678.
- beta-D-Glucose 6-phosphate ⇌ D-fructose-6-phosphate in the cytosol. beta-D-Glucose 6-phosphate ketol-isomerase (EC 5.3.1.9), encoded by OCPOBL_16605 or OCPOBL_20340.
- D-mannose-6-phosphate ⇌ D-Mannose1-phosphate in the cytosol. D-Mannose 6-phosphate 1,6-phosphomutase (EC 5.4.2.8, 2.7.5.7), encoded by OCPOBL_10225 or OCPOBL_27565. KEGG R01818; MetaNetX MNXR101729.
- D-glucose-6-phosphate ⇌ beta-D-Glucose 6-phosphate in the cytosol. alpha-D-Glucose 6-phosphate ketol-isomerase (EC 5.3.1.9), encoded by OCPOBL_16605 or OCPOBL_20340.
- 6-O-phosphonato-alpha-D-glucopyranose ⇌ 6-O-phosphonato-beta-D-fructofuranose in the cytosol. alpha-D-Glucose 6-phosphate ketol-isomerase (EC 5.3.1.9), encoded by OCPOBL_16605 or OCPOBL_20340.

Subsystem: GDP-mannose biosynthesis